SRR9275057.asm1 (Gibbons-Lab/2021_microbiome_course_data): Amino Acid Metabolism
Organism: an organism or community that the file does not name
33 reactions and 23 genes.
The model file names no subsystems; reactions are grouped by the subsystem or pathway that their identifiers have in BiGG, VMH, KEGG or MetaCyc, so a group may be only a fragment of its pathway.

- (S)-2-Acetolactate → 2-Oxo-3-hydroxyisovalerate in the cytosol. 2-Acetolactate methylmutase, encoded by k141_114_88.
- (R)-2,3-Dihydroxy-3-methylbutanoate + NADP+ ⇌ 2-Oxo-3-hydroxyisovalerate + H+ + NADPH in the cytosol. (R)-2,3-Dihydroxy-3-methylbutanoate:NADP+ oxidoreductase, encoded by k141_114_88.
- 2 methylbutyraldehyde + H2O + NAD+ ⇌ 2 methyl butanoic acid + 2 H+ + NADH in the cytosol. 2 methylbutanal dehydrogenase acid forming, no gene assigned.
- (S)-2-Acetolactate + Thiamine diphosphate ⇌ Hydroxy ethyl Thiamin diphosphate + Pyruvate in the cytosol. Acetolactate synthase (EC 2.2.1.6), encoded by k141_114_85.
- O-Acetyl-L-serine + Reduced thioredoxin + Thiosulfate → Acetate + L-Cysteine + Sulfite + Oxidized thioredoxin + H+ in the cytosol. O3-Acetyl-L-serine acetate-lyase (adding hydrogen sulfide), encoded by k141_90_46.
- 2-Oxoglutarate + L-Cysteine → L-Glutamate + Mercaptopyruvate in the cytosol. Aspartate transaminase, encoded by k141_69_1.
- L-Alanine + H2O + NAD+ → H+ + NADH + Ammonium + Pyruvate in the cytosol. L-alanine dehydrogenase (EC 1.4.1.1), encoded by k141_100_44.
- 4-Phospho-L-aspartate + NADPH + H+ ⇌ L-Aspartate 4-semialdehyde + NADP+ + Phosphate in the cytosol. Aspartate-semialdehyde dehydrogenase, encoded by k141_99_19.
- L-Aspartate 4-semialdehyde + H+ + NADPH + Putrescine → Carboxyspermidine + H2O + NADP+ in the cytosol. Carboxyspermidine dehydrogenase (EC 1.5.1.43), encoded by k141_132_49.
- Carboxyspermidine + H+ → CO2 + Spermidine in the cytosol. Carboxynorspermidine decarboxylase (EC 4.1.1.96), encoded by k141_150_11.
- 2 ATP + L-Glutamine + H2O + Bicarbonate → 2 ADP + Carbamoyl phosphate + L-Glutamate + 2 H+ + Phosphate in the cytosol. Carbamoyl-phosphate synthase (glutamine-hydrolysing), encoded by k141_50_14 and k141_50_15.
- 5-O-(1-Carboxyvinyl)-3-phosphoshikimate → Chorismate + Phosphate in the cytosol. Chorismate synthase, encoded by k141_114_66.
- O-Acetyl-L-serine + L-Homocysteine → Acetate + L-Cystathionine + H+ in the cytosol. Cystathionine gamma-lyase, encoded by k141_35_10.
- Acetyl-CoA + 2-Oxoglutarate + H2O + 2 H+ → CoA + 2 Hydroxybutane 1 2 4 tricarboxylate C7H7O7 in the cytosol. Homocitrate synthase, encoded by k141_127_2 or k141_127_5.
- 3-Carboxy-2-hydroxy-4-methylpentanoate + NAD+ → (2S)-2-isopropyl-3-oxosuccinate + H+ + NADH in the cytosol. 3-isopropylmalate dehydrogenase, encoded by k141_127_6.
- (2S)-2-isopropyl-3-oxosuccinate + H+ → 4-Methyl-2-oxopentanoate + CO2 in the cytosol. (2S)-2-isopropyl-3-oxosuccinate decarboxylation (spontaneous), no gene assigned.
- L-Arogenate + Oxaloacetate ⇌ L-Aspartate + Prephenate + H+ in the cytosol. L-Aspartate 2-oxoglutarate aminotransferase, encoded by k141_44_13.
- L-Aspartate + ATP + L-Citrulline → AMP + N(omega)-(L-Arginino)succinate + Diphosphate + H+ in the cytosol. Argininosuccinate synthase, reversible, encoded by k141_161_21.
- LL-2,6-Diaminoheptanedioate + 2-Oxoglutarate → L-Glutamate + H2O + H+ + 2,3,4,5-Tetrahydrodipicolinate in the cytosol. LL-diaminopimelate aminotransferase (EC 2.6.1.83), encoded by k141_50_7.
- L-Histidinol + NAD+ → H+ + L-Histidinal + NADH in the cytosol. L-Histidinol NAD oxidoreductase, encoded by k141_132_66.
- H2O + L-Histidinal + NAD+ → 2 H+ + L-Histidine + NADH in the cytosol. L-Histidinal NAD oxidoreductase, encoded by k141_132_66.
- H2O + 1-(5-Phosphoribosyl)-ATP → Diphosphate + 1-(5-Phosphoribosyl)-AMP + H+ in the cytosol. Phosphoribosyl-ATP pyrophosphatase, encoded by k141_160_71.
- NADP+ + L-Proline → 1-Pyrroline-5-carboxylate + 2 H+ + NADPH in the cytosol. Proline oxidase (L-proline, NADP) (EC 1.5.1.2), encoded by k141_121_59.
- 2-Methylbutanoyl-CoA + Phosphate → 2 methylbutanoyl p + CoA in the cytosol. 2 oxobutanoyl coa phosphotransacetylation, encoded by k141_156_8.
- 2 methylbutanoyl p + ADP → 2 methyl butanoic acid + ATP in the cytosol. 2 methylbutanoyl p acyl kinase, encoded by k141_156_7.
- Isovaleryl-CoA + Phosphate → CoA + Isovaleryl phosphate in the cytosol. Isovaleryl coa phosphotransacetylation, encoded by k141_156_8.
- ADP + Isovaleryl phosphate → 3 methylbutanoic acid + ATP in the cytosol. Isovaleryl p acyl kinase, encoded by k141_156_7.
- Isobutyryl-CoA + Phosphate → CoA + Isobutyryl phosphate in the cytosol. Isobutyryl phosphotransacetylase, encoded by k141_156_8.
- ADP + Isobutyryl phosphate → 2 methylpropanoic acid + ATP in the cytosol. Isobutyryl p acyl kinase, encoded by k141_156_7.
- 2 methylpropanoic acid [cytosol] + H+ [cytosol] ⇌ 2 methylpropanoic acid [extracellular space] + H+ [extracellular space]. 2 methylpropanoic acid transport H symport, no gene assigned.
- H2O + L-Threonine O-3-phosphate ⇌ Phosphate + L-Threonine in the cytosol. Phospho-threonine phosphatase, no gene assigned.
- L-Glutamate 5-semialdehyde + H2O + NAD+ → L-Glutamate + 2 H+ + NADH in the cytosol. PUTA3 (EC 1.2.1.88, 1.5.1.12), encoded by k141_121_59.
- L-Homoserine + O-Phospho-L-serine → O-Phospho-L-homoserine + L-Serine in the cytosol. Phosphoserine:homoserine phosphotransferase, no gene assigned.

Genes: k141_114_88, k141_156_7, k141_114_85, k141_90_46, k141_100_44, k141_161_21, k141_99_19, k141_69_1, k141_50_14, k141_50_15, k141_114_66, k141_150_11, k141_132_49, k141_35_10, k141_127_2, k141_127_5, k141_127_6, k141_44_13, k141_50_7, k141_132_66, k141_160_71, k141_121_59, k141_156_8